Path2Models BMID000000142814: Geraniol degradation
Organism: Escherichia coli APEC O78
2 reactions and 3 genes.
The model assigns no subsystems; reactions are grouped by the KEGG pathway of their KEGG reaction, so a group may be only a fragment of its pathway. Arrows are two-way because the pipeline did not curate directions.

1. 3-hydroxy-5-methylhex-4-enoyl-CoA:NAD+ oxidoreductase (MNXR17833_i), EC 1.1.1.35
   H(+) + NADH(2-) + 5-methyl-3-oxo-4-hexenoyl-CoA <-> 3-hydroxy-5-methylhex-4-enoyl-CoA + NAD(+)  (intracellular)
   Genes: APECO78_15520 or APECO78_23050

2. 3-hydroxy-5-methylhex-4-enoyl-CoA hydro-lyase (MNXR17832_i), EC 4.2.1.-, 4.2.1.17
   H2O + (2E)-5-methylhexa-2,4-dienoyl-CoA <-> 3-hydroxy-5-methylhex-4-enoyl-CoA  (intracellular)
   Genes: APECO78_10700 or APECO78_15520 or APECO78_23050